Butirosin and neomycin biosynthesis in Bacillus amyloliquefaciens subsp. plantarum CAU B946
Subsystem of Path2Models BMID000000140724, a genome-scale metabolic model of Bacillus amyloliquefaciens subsp. plantarum CAU B946. It holds 1 reaction and 1 gene.
The model assigns no subsystems; reactions are grouped by the KEGG pathway of their KEGG reaction, so a group may be only a fragment of its pathway. Arrows are two-way because the pipeline did not curate directions.

reaction | equation | compartment | EC | gene rule | PMID
ATP:D-glucose 6-phosphotransferase | H(+) + beta-D-glucose 6-phosphate(2-) + ADP <=> ATP + D-glucopyranose | intracellular | 2.7.1.1, 2.7.1.2 | BACAU_2330 | -